One subsystem of L_lactis_NZ9000 (DriesClose/Validation-PaRMMoSaHN), a genome-scale metabolic model of an organism or community that the file does not name: 3 reactions and 4 genes.

- MTTL + O-Acetyl-L-homoserine -> H+ + L-Methionine + Acetate in the cytosol. O-acetyl-L-homoserine:methanethiol 3-amino-3-carboxypropyltransferase (EC 2.5.1.49), encoded by KDHFCO_00490 or KDHFCO_09215.
- O-Acetyl-L-homoserine + H2S -> Acetate + Homocysteine in the cytosol. O-acetyl-L-homoserine:hydrogen sulfide S-(3-amino-3-carboxypropyl)transferase (EC 2.5.1.49), encoded by KDHFCO_00490 or KDHFCO_09215.
- O-Acetyl-L-serine + H2S2O3 + trdrd -> H+ + Acetate + L-Cysteine + Sulfite + trdox in the cytosol. O3-acetyl-L-serine:thiosulfate 2-amino-2-carboxyethyltransferase (reducing, L-cysteine-forming) (EC 2.5.1.49), encoded by KDHFCO_00490 or KDHFCO_02640 or KDHFCO_09210 or KDHFCO_09215.

Genes: KDHFCO_00490, KDHFCO_09215, KDHFCO_02640, KDHFCO_09210

Subsystem: S-methyl-5-thio-alpha-D-ribose 1-phosphate degradation III